# De Novo Triacylglycerol Biosynthesis TG(20:0/14:0/i-12:0) (SMP0033658, PW034560)

Organism: Homo sapiens
Category: Metabolic

## Summary
A triglyceride (TG, triacylglycerol, TAG, or triacylglyceride) is an ester derived from glycerol and three fatty acids. Triglycerides are the main constituents of body fat in humans and other animals, as well as vegetable fat. They are also present in the blood to enable the bidirectional transference of adipose fat and blood glucose from the liver, and are a major component of human skin oils. (Wikipedia) De novo biosynthesis of triglycerides is also known as the phosphatidic acid pathway, and it is mainly associated with the liver and adipose tissue. All membrane-localized enzymes are coloured dark green in the image. First, dihydroxyacetone phosphate (or glycerone phosphate) from glycolysis is used by the cytosolic enzyme glycerol-3-phosphate dehydrogenase [NAD(+)] to synthesize sn-glycerol 3-phosphate. Second, the mitochondrial outer membrane enzyme glycerol-3-phosphate acyltransferase esterifies an acyl-group to the sn-1 position of sn-glycerol 3-phosphate to form 1-acyl-sn-glycerol 3-phosphate (lysophosphatidic acid or LPA). The next three steps are localized to the endoplasmic reticulum membrane. The enzyme 1-acyl-sn-glycerol-3-phosphate acyltransferase converts LPA into phosphatidic acid (1,2-diacyl-sn-glycerol 3-phosphate) by esterifying an acyl-group to the sn-2 position of the glycerol backbone. Next, magnesium-dependent phosphatidate phosphatase catalyzes the conversion of phosphatidic acid into diacylglycerol. Last, the enzyme diacylglycerol O-acyltransferase synthesizes triacylglycerol from diacylglycerol and a fatty acyl-CoA.

## Proteins
Glycerol-3-phosphate acyltransferase 1, mitochondrial (GPAM, Q9HCL2); Glycerol-3-phosphate dehydrogenase [NAD(+)], cytoplasmic (GPD1, P21695); 1-acyl-sn-glycerol-3-phosphate acyltransferase alpha (AGPAT1, Q99943); Diacylglycerol O-acyltransferase 1 (DGAT1, O75907); Phosphatidate phosphatase LPIN1 (LPIN1, Q14693)

## Metabolites
Coenzyme A; DG(20:0/14:0/0:0); Dihydroxyacetone phosphate; Eicosanoyl-CoA; Glycerol 3-phosphate; Hydrogen Ion; Isododecanoyl-CoA; LPA(20:0/0:0); NAD; NADH; PA(20:0/14:0); Phosphate; TG(20:0/14:0/i-12:0); Tetradecanoyl-CoA; Water

## Reactions
1. NADH + Dihydroxyacetone phosphate + Hydrogen Ion => NAD + Glycerol 3-phosphate; catalysed by Glycerol-3-phosphate dehydrogenase [NAD(+)], cytoplasmic (GPD1)
2. Eicosanoyl-CoA + Glycerol 3-phosphate => Coenzyme A + LPA(20:0/0:0); catalysed by Glycerol-3-phosphate acyltransferase 1, mitochondrial (GPAM)
3. LPA(20:0/0:0) + Tetradecanoyl-CoA => Coenzyme A + PA(20:0/14:0); catalysed by 1-acyl-sn-glycerol-3-phosphate acyltransferase alpha (AGPAT1)
4. Water + PA(20:0/14:0) => DG(20:0/14:0/0:0) + Phosphate; catalysed by Phosphatidate phosphatase LPIN1 (LPIN1)
5. Isododecanoyl-CoA + DG(20:0/14:0/0:0) => Coenzyme A + TG(20:0/14:0/i-12:0); catalysed by Diacylglycerol O-acyltransferase 1 (DGAT1)

## Linked pathways
Glycolysis via Dihydroxyacetone phosphate

## References
PMID 18238778, PMID 21873652, PMID 16214399, PMID 8944226, PMID 24549054, PMID 7772607, PMID 14702039, PMID 17974005